Drug metabolism - other enzymes in Gardnerella vaginalis
Subsystem of 2702.191 (emmamglass/PATHGENN), a genome-scale metabolic model of Gardnerella vaginalis. It holds 7 reactions and 6 genes.
The model file names no subsystems; reactions are grouped by the subsystem or pathway that their identifiers have in BiGG, VMH, KEGG or MetaCyc, so a group may be only a fragment of its pathway.
Identifiers like gvg:HMPREF0421_20441 are KEGG genes, often of other species, which seem to stand in for this genome's matching genes.

1. 6-Methylthiopurine 5'-Monophosphate Ribonucleotide:Diphosphate Phospho-D-Ribosyltransferase, EC 2.4.2.8
   PRPP + 6-Methylmercaptopurine <=> 6-Methylthioinosine-5'-monophosphate + PPi + H+  (cytosol)
   Genes: gvg:HMPREF0421_20441

2. 6-Thioinosine 5'-Monophosphate:Diphosphate Phospho-D-Ribosyltransferase, EC 2.4.2.8
   Mercaptopurine + PRPP <=> 6-Thioinosine 5'-monophosphate + PPi + H+  (cytosol)
   Genes: gvg:HMPREF0421_20441

3. 6-thioinosine 5'-monophosphate:NAD+ oxidoreductase, EC 1.1.1.205
   H2O + NAD + 6-Thioinosine 5'-monophosphate <=> 6-Thioxanthine 5'-monophosphate + NADH + H+  (cytosol)
   Genes: gvg:HMPREF0421_20943 or gvg:HMPREF0421_20803

4. 6-Thioxanthine 5'-Monophosphate:L-Glutamine Amido-Ligase (Amp-Forming), EC 6.3.5.2
   6-Thioxanthine 5'-monophosphate + H2O + ATP + L-Glutamine <=> 6-Thioguanosine monophosphate + PPi + AMP + L-Glutamate + 3 H+  (cytosol)
   Genes: gvh:HMPREF9231_0973

5. 6-Thioguanosine Monophosphate:Diphosphate Phospho-D-Ribosyltransferase, EC 2.4.2.8
   Thioguanine + PRPP <=> 6-Thioguanosine monophosphate + PPi + H+  (cytosol)
   Genes: gvg:HMPREF0421_20441

6. 5-fluorouridine:phosphate alpha-D-ribosyltransferase, EC 2.4.2.3
   5-FU + Ribose 1-phosphate => 5-Fluorouridine + Phosphate  (cytosol)
   Genes: psyt:DSAG12_03462

7. 5'-deoxy-5-fluorocytidine aminohydrolase, EC 3.5.4.5
   5'-Deoxy-5-fluorocytidine + H2O + H+ <=> Doxifluridine + NH3  (cytosol)
   Genes: mcu:HMPREF0573_11778